# Biosynthesis of secondary metabolites - Pseudoalteromonas sp. MT33b (part 2 of 3)
KEGG pathway psmb01110
Organism: Pseudoalteromonas sp. MT33b (Prokaryotes > Bacteria > other Gammaproteobacteria > Pseudoalteromonas)
Genes are placed on KEGG's reference pathway by orthology. The organism may not use every step.
Only part of this genome's gene assignments is listed here.

[Further reactions]
* Acetyl-CoA <=> Malonyl-CoA. ATP + Acetyl-CoA + HCO3- <=> ADP + Orthophosphate + Malonyl-CoA (R00742, EC 6.4.1.2). Catalysed by acetyl-CoA carboxylase, biotin carboxylase subunit: accC (H3302_14825); acetyl-CoA carboxylase carboxyl transferase subunit alpha: accA (H3302_05375); acetyl-CoA carboxylase carboxyl transferase subunit beta: H3302_05030; acetyl-CoA carboxylase biotin carboxyl carrier protein: H3302_14830.
* Acetate <=> Acetyl-CoA. ATP + Acetate + CoA <=> AMP + Diphosphate + Acetyl-CoA (R00235, EC 6.2.1.1). Catalysed by acetyl-CoA synthetase: acs (H3302_03260).
* Propanoyl-CoA + Acetyl-CoA <=> 2-Methylacetoacetyl-CoA. Propanoyl-CoA + Acetyl-CoA <=> CoA + 2-Methylacetoacetyl-CoA (R00927, EC 2.3.1.16). Catalysed by acetyl-CoA acyltransferase: fadA, fadI.
* cis-beta-D-Glucosyl-2-hydroxycinnamate <=> cis-2-Hydroxycinnamate. cis-beta-D-Glucosyl-2-hydroxycinnamate + H2O <=> cis-2-Hydroxycinnamate + D-Glucose (R04998, EC 3.2.1.21). Catalysed by beta-glucosidase: H3302_08750, H3302_12335; beta-glucosidase: H3302_08700, H3302_12345.
* Acetaldehyde <=> Acetate. Acetaldehyde + NADP+ + H2O <=> Acetate + NADPH + H+ (R00711, EC 1.2.1.-). Catalysed by aldehyde dehydrogenase: H3302_18225.
* Malonyl-CoA <=> Dodecanoyl-[acyl-carrier protein]. Malonyl-CoA + Acetyl-CoA <=> Dodecanoyl-[acyl-carrier protein] (R11671). Catalysed by 3-oxoacyl-[acyl-carrier protein] reductase: H3302_07690, fabG (H3302_08870), fabG (H3302_18815); [acyl-carrier-protein] S-malonyltransferase: fabD.
* L-Aspartate <=> Oxaloacetate. L-Aspartate + 2-Oxoglutarate <=> Oxaloacetate + L-Glutamate (R00355, EC 2.6.1.1). Catalysed by aspartate aminotransferase: H3302_04695.
* Oxaloacetate <=> Phosphoenolpyruvate. ATP + Oxaloacetate <=> ADP + Phosphoenolpyruvate + CO2 (R00341, EC 4.1.1.49). Catalysed by phosphoenolpyruvate carboxykinase (ATP): H3302_01430.
* Pyruvate <=> Phosphoenolpyruvate. ATP + Pyruvate + H2O <=> AMP + Phosphoenolpyruvate + Orthophosphate (R00199, EC 2.7.9.2). Catalysed by pyruvate, water dikinase: ppsA (H3302_16700).
* Pyruvate <=> Phosphoenolpyruvate. ATP + Pyruvate <=> ADP + Phosphoenolpyruvate (R00200, EC 2.7.1.40). Catalysed by pyruvate kinase: pyk (H3302_08425).
* Pyruvate <=> Acetyl-CoA. Pyruvate + CoA + NAD+ <=> Acetyl-CoA + CO2 + NADH + H+ (R00209, EC 1.2.1.104). Catalysed by pyruvate dehydrogenase E1 component: aceE (H3302_13145); dihydrolipoyl dehydrogenase: lpdA; pyruvate dehydrogenase E2 component (dihydrolipoyllysine-residue acetyltransferase): aceF (H3302_13140).
* 4-Coumarate <=> 4-Hydroxystyrene. 4-Coumarate <=> 4-Hydroxystyrene + CO2 (R02952, EC 4.1.1.102). Catalysed by flavin prenyltransferase: H3302_02935.
* Sinapyl alcohol <=> Syringyl lignin (R03919, EC 1.11.1.21). Catalysed by catalase-peroxidase: katG (H3302_13775), katG (H3302_17140).
* L-Tyrosine <=> 3-(4-Hydroxyphenyl)pyruvate. L-Tyrosine + 2-Oxoglutarate <=> 3-(4-Hydroxyphenyl)pyruvate + L-Glutamate (R00734, EC 2.6.1.1, 2.6.1.9). Catalysed by aspartate aminotransferase: H3302_04695; histidinol-phosphate aminotransferase: hisC.
* Coniferyl alcohol <=> Guaiacyl lignin (R02596, EC 1.11.1.21). Catalysed by catalase-peroxidase: katG.
* 4-Coumaryl alcohol <=> p-Hydroxyphenyl lignin (R04007, EC 1.11.1.21). Catalysed by catalase-peroxidase: katG.
* Dimethylallyl diphosphate <=> tRNA containing 6-isopentenyladenosine. Dimethylallyl diphosphate + tRNA adenine <=> Diphosphate + tRNA containing 6-isopentenyladenosine (R01122, EC 2.5.1.75). Catalysed by tRNA dimethylallyltransferase: miaA (H3302_14805).
* Dimethylallyl diphosphate <=> 1-Hydroxy-2-methyl-2-butenyl 4-diphosphate. Dimethylallyl diphosphate + 2 Oxidized ferredoxin + H2O <=> 1-Hydroxy-2-methyl-2-butenyl 4-diphosphate + 2 Reduced ferredoxin + 2 H+ (R08210, EC 1.17.7.4). Catalysed by 4-hydroxy-3-methylbut-2-en-1-yl diphosphate reductase: ispH.
* Menaquinone <=> Menaquinol. Menaquinone + H+ + NADH <=> Menaquinol + NAD+ (R02964, EC 1.6.5.2). Catalysed by NAD(P)H dehydrogenase (quinone): H3302_09110; NAD(P)H dehydrogenase (quinone): wrbA (H3302_05560).
* Phylloquinol <=> Phylloquinone. Phylloquinone + NADH + H+ <=> Phylloquinol + NAD+ (R03816, EC 1.6.5.2). Catalysed by NAD(P)H dehydrogenase (quinone): H3302_09110; NAD(P)H dehydrogenase (quinone): wrbA.
* L-Valine <=> 3-Methyl-2-oxobutanoic acid. L-Valine + Pyruvate <=> 3-Methyl-2-oxobutanoic acid + L-Alanine (R01215, EC 2.6.1.66). Catalysed by alanine-synthesizing transaminase: H3302_06745.
* L-Valine <=> 3-Methyl-2-oxobutanoic acid. L-Valine + H2O + NAD+ <=> 3-Methyl-2-oxobutanoic acid + Ammonia + NADH + H+ (R01434, EC 1.4.1.9). Catalysed by leucine dehydrogenase: H3302_09840.
* L-Isoleucine <=> (S)-3-Methyl-2-oxopentanoic acid. L-Isoleucine + NAD+ + H2O <=> (S)-3-Methyl-2-oxopentanoic acid + Ammonia + NADH + H+ (R02196, EC 1.4.1.9). Catalysed by leucine dehydrogenase: H3302_09840.
* 2-Oxoglutarate <=> Succinyl-CoA. 2-Oxoglutarate + CoA + NAD+ <=> Succinyl-CoA + CO2 + NADH + H+ (R08549, EC 1.2.1.105). Catalysed by 2-oxoglutarate dehydrogenase E1 component: H3302_07335; dihydrolipoyl dehydrogenase: lpdA; 2-oxoglutarate dehydrogenase E2 component (dihydrolipoamide succinyltransferase): odhB (H3302_07340).
* L-Glutamate <=> 2-Oxoglutarate. 2 L-Glutamate + NADP+ <=> L-Glutamine + 2-Oxoglutarate + NADPH + H+ (R00114, EC 1.4.1.13). Catalysed by glutamate synthase (NADPH) large chain: gltB (H3302_09595); glutamate synthase (NADPH) small chain: H3302_09590.
* L-Glutamate <=> L-Glutamyl 5-phosphate. ATP + L-Glutamate <=> ADP + L-Glutamyl 5-phosphate (R00239, EC 2.7.2.11). Catalysed by glutamate 5-kinase: proB (H3302_03515), proB (H3302_14765).
* L-Glutamate <=> N-Acetyl-L-glutamate. Acetyl-CoA + L-Glutamate <=> CoA + N-Acetyl-L-glutamate (R00259, EC 2.3.1.1). Catalysed by amino-acid N-acetyltransferase: argA (H3302_07355).
* N-Acetyl-L-glutamate <=> N-Acetyl-L-glutamate 5-phosphate. ATP + N-Acetyl-L-glutamate <=> ADP + N-Acetyl-L-glutamate 5-phosphate (R02649, EC 2.7.2.8). Catalysed by acetylglutamate kinase: argB (H3302_02975).
* Uroporphyrinogen I <=> Coproporphyrinogen I. Uroporphyrinogen I <=> Coproporphyrinogen I + 4 CO2 (R04972, EC 4.1.1.37). Catalysed by uroporphyrinogen decarboxylase: hemE.
* Heme <=> Heme O. Heme + H2O + trans,trans-Farnesyl diphosphate <=> Heme O + Diphosphate (R07411, EC 2.5.1.141). Catalysed by heme o synthase: H3302_11785, H3302_15060.
* Heme O <=> Heme A. Heme O + H2O + 2 Acceptor <=> Heme A + 2 Reduced acceptor (R07412, EC 1.17.99.9). Catalysed by heme a synthase: H3302_15065.
* 3-Phospho-D-glycerate <=> 3-Phospho-D-glyceroyl phosphate. ATP + 3-Phospho-D-glycerate <=> ADP + 3-Phospho-D-glyceroyl phosphate (R01512, EC 2.7.2.3). Catalysed by phosphoglycerate kinase: H3302_03315.
* 3-Phospho-D-glycerate <=> 3-Phosphonooxypyruvate. 3-Phospho-D-glycerate + NAD+ <=> 3-Phosphonooxypyruvate + NADH + H+ (R01513, EC 1.1.1.95). Catalysed by D-3-phosphoglycerate dehydrogenase / 2-oxoglutarate reductase: serA (H3302_11995).
* L-Serine <=> Pyruvate. L-Serine <=> Pyruvate + Ammonia (R00220, EC 4.3.1.17, 4.3.1.19). Catalysed by L-serine dehydratase: H3302_09860; threonine dehydratase: ilvA (H3302_01780).
* L-Serine <=> O-Phospho-L-serine. O-Phospho-L-serine + H2O <=> L-Serine + Orthophosphate (R00582, EC 3.1.3.3). Catalysed by phosphoserine phosphatase: serB (H3302_03690).
* O-Phospho-L-serine <=> 3-Phosphonooxypyruvate. O-Phospho-L-serine + 2-Oxoglutarate <=> 3-Phosphonooxypyruvate + L-Glutamate (R04173, EC 2.6.1.52). Catalysed by phosphoserine aminotransferase: serC (H3302_07410).
* L-Cystathionine <=> L-Homocysteine. L-Cystathionine + H2O <=> L-Homocysteine + Ammonia + Pyruvate (R01286, EC 4.4.1.13). Catalysed by cysteine-S-conjugate beta-lyase: H3302_06275.
* L-Homocysteine <=> L-Methionine. 5-Methyltetrahydrofolate + L-Homocysteine <=> Tetrahydrofolate + L-Methionine (R00946, EC 2.1.1.13). Catalysed by 5-methyltetrahydrofolate--homocysteine methyltransferase: metH (H3302_11755), H3302_11760.
* 2-(2'-Methylthio)ethylmalic acid <=> 3-(2'-Methylthio)ethylmalic acid (R08620, EC 4.2.1.170). Catalysed by 3-isopropylmalate/(R)-2-methylmalate dehydratase large subunit: leuC.
* 2-Oxo-5-methylthiopentanoic acid <=> Homomethionine. 2-Oxo-5-methylthiopentanoic acid + L-Amino acid <=> Homomethionine + 2-Oxo acid (R08622, EC 2.6.1.-). Catalysed by branched-chain amino acid aminotransferase: H3302_09145.
* L-Homocysteine <=> L-Methionine. 5-Methyltetrahydropteroyltri-L-glutamate + L-Homocysteine <=> Tetrahydropteroyltri-L-glutamate + L-Methionine (R04405, EC 2.1.1.14). Catalysed by 5-methyltetrahydropteroyltriglutamate--homocysteine methyltransferase: H3302_17485.
* 2-Phospho-D-glycerate <=> Phosphoenolpyruvate. 2-Phospho-D-glycerate <=> Phosphoenolpyruvate + H2O (R00658, EC 4.2.1.11). Catalysed by enolase 1/2/3: eno (H3302_11505).
* 2-Phospho-D-glycerate <=> 3-Phospho-D-glycerate (R01518, EC 5.4.2.12). Catalysed by 2,3-bisphosphoglycerate-independent phosphoglycerate mutase: H3302_13260.
* Ammonia <=> L-Glutamine. L-Glutamine + H2O <=> L-Glutamate + Ammonia (R00256, EC 3.5.1.2, 6.3.5.5). Catalysed by glutaminase: glsB (H3302_02755); carbamoyl-phosphate synthase large subunit: carB; carbamoyl-phosphate synthase small subunit: carA.
* L-Proline <=> (S)-1-Pyrroline-5-carboxylate. L-Proline + NAD+ <=> (S)-1-Pyrroline-5-carboxylate + NADH + H+ (R01248, EC 1.5.1.2). Catalysed by pyrroline-5-carboxylate reductase: H3302_12625.
* L-Proline <=> (S)-1-Pyrroline-5-carboxylate. L-Proline + NADP+ <=> (S)-1-Pyrroline-5-carboxylate + NADPH + H+ (R01251, EC 1.5.1.2). Catalysed by pyrroline-5-carboxylate reductase: H3302_12625.
* L-Proline <=> (S)-1-Pyrroline-5-carboxylate. L-Proline + Quinone <=> (S)-1-Pyrroline-5-carboxylate + Hydroquinone (R01253, EC 1.5.5.2). Catalysed by RHH-type transcriptional regulator, proline utilization regulon repressor / proline dehydrogenase / delta 1-pyrroline-5-carboxylate dehydrogenase: putA (H3302_03110).
* CDP-diacylglycerol <=> Phosphatidylserine. CDP-diacylglycerol + L-Serine <=> CMP + Phosphatidylserine (R01800, EC 2.7.8.8). Catalysed by CDP-diacylglycerol---serine O-phosphatidyltransferase: pssA (H3302_08580).
* Phosphatidylserine <=> Phosphatidylethanolamine. Phosphatidylserine <=> Phosphatidylethanolamine + CO2 (R02055, EC 4.1.1.65). Catalysed by phosphatidylserine decarboxylase: psd (H3302_01955).
* Phosphatidate <=> CDP-diacylglycerol. CTP + Phosphatidate <=> Diphosphate + CDP-diacylglycerol (R01799, EC 2.7.7.41). Catalysed by phosphatidate cytidylyltransferase: H3302_05285.
* Phosphatidate <=> 1-Acyl-sn-glycerol 3-phosphate. Phosphatidate + CoA <=> 1-Acyl-sn-glycerol 3-phosphate + Acyl-CoA (R02241, EC 2.3.1.51). Catalysed by 1-acyl-sn-glycerol-3-phosphate acyltransferase: H3302_12515.
* 1,2-Diacyl-sn-glycerol <=> Phosphatidate. ATP + 1,2-Diacyl-sn-glycerol <=> ADP + Phosphatidate (R02240, EC 2.7.1.107). Catalysed by diacylglycerol kinase (ATP): H3302_03135, H3302_05470; diacylglycerol kinase (ATP): H3302_00325.
* Phosphatidylcholine <=> (9Z,12Z,15Z)-Octadecatrienoic acid. Phosphatidylcholine + H2O <=> 1-Acyl-sn-glycero-3-phosphocholine + (9Z,12Z,15Z)-Octadecatrienoic acid (R07859, EC 3.1.1.4). Catalysed by phospholipase A1/A2: H3302_01085.
* Phosphatidylcholine <=> (9Z,12Z,15Z)-Octadecatrienoic acid. Phosphatidylcholine + H2O <=> 2-Acyl-sn-glycero-3-phosphocholine + (9Z,12Z,15Z)-Octadecatrienoic acid (R07860, EC 3.1.1.32). Catalysed by phospholipase A1/A2: H3302_01085.
* ADP <=> ATP. ATP + NDP <=> ADP + Nucleoside triphosphate (R00331, EC 2.7.4.6). Catalysed by nucleoside-diphosphate kinase: ndk (H3302_17660).
* L-Glutamate 5-semialdehyde <=> L-Glutamyl 5-phosphate. L-Glutamate 5-semialdehyde + Orthophosphate + NADP+ <=> L-Glutamyl 5-phosphate + NADPH + H+ (R03313, EC 1.2.1.41). Catalysed by glutamate-5-semialdehyde dehydrogenase: H3302_14760.
* N-Acetyl-L-glutamate 5-semialdehyde <=> N-Acetyl-L-glutamate 5-phosphate. N-Acetyl-L-glutamate 5-semialdehyde + Orthophosphate + NADP+ <=> N-Acetyl-L-glutamate 5-phosphate + NADPH + H+ (R03443, EC 1.2.1.38). Catalysed by N-acetyl-gamma-glutamyl-phosphate reductase: argC (H3302_02970).
* L-Ornithine <=> Putrescine. L-Ornithine <=> Putrescine + CO2 (R00670, EC 4.1.1.17). Catalysed by ornithine decarboxylase: H3302_18890.
* S-Adenosylmethioninamine + Putrescine <=> Spermidine. S-Adenosylmethioninamine + Putrescine <=> 5'-Methylthioadenosine + Spermidine (R01920, EC 2.5.1.16). Catalysed by spermidine synthase: H3302_00220, speE (H3302_01155), H3302_16800.
* sn-Glycerol 3-phosphate <=> Glycerone phosphate. sn-Glycerol 3-phosphate + NAD+ <=> Glycerone phosphate + NADH + H+ (R00842, EC 1.1.1.94). Catalysed by glycerol-3-phosphate dehydrogenase (NAD(P)+): gpsA (H3302_13240).
* sn-Glycerol 3-phosphate <=> Glycerone phosphate. sn-Glycerol 3-phosphate + NADP+ <=> Glycerone phosphate + NADPH + H+ (R00844, EC 1.1.1.94). Catalysed by glycerol-3-phosphate dehydrogenase (NAD(P)+): gpsA.
* sn-Glycerol 3-phosphate <=> 1-Acyl-sn-glycerol 3-phosphate. sn-Glycerol 3-phosphate + Acyl-CoA <=> 1-Acyl-sn-glycerol 3-phosphate + CoA (R00851, EC 2.3.1.15). Catalysed by glycerol-3-phosphate O-acyltransferase: plsB (H3302_00855).
* sn-Glycerol 3-phosphate <=> 1-Acyl-sn-glycerol 3-phosphate. Acyl phosphate + sn-Glycerol 3-phosphate <=> 1-Acyl-sn-glycerol 3-phosphate + Orthophosphate (R12241, EC 2.3.1.275). Catalysed by acyl phosphate:glycerol-3-phosphate acyltransferase: plsY (H3302_02910).
* D-Ribulose 5-phosphate <=> D-Xylulose 5-phosphate (R01529, EC 5.1.3.1). Catalysed by ribulose-phosphate 3-epimerase: rpe (H3302_13995).
* 2-Polyprenyl-6-methoxyphenol <=> 2-Polyprenyl-6-methoxy-1,4-benzoquinone. 2-Polyprenyl-6-methoxyphenol + Oxygen <=> 2-Polyprenyl-6-methoxy-1,4-benzoquinone + H2O (R08773, EC 1.14.13.-). Catalysed by 2-octaprenyl-6-methoxyphenol hydroxylase: ubiH.
* 2-Polyprenyl-6-methoxy-1,4-benzoquinone <=> 2-Polyprenyl-3-methyl-6-methoxy-1,4-benzoquinone. 2-Polyprenyl-6-methoxy-1,4-benzoquinone + S-Adenosyl-L-methionine <=> 2-Polyprenyl-3-methyl-6-methoxy-1,4-benzoquinone + S-Adenosyl-L-homocysteine (R08774). Catalysed by demethylmenaquinone methyltransferase / 2-methoxy-6-polyprenyl-1,4-benzoquinol methylase: ubiE.
* 2-Polyprenyl-3-methyl-6-methoxy-1,4-benzoquinone <=> 2-Polyprenyl-3-methyl-5-hydroxy-6-methoxy-1,4-benzoquinone. 2-Polyprenyl-3-methyl-6-methoxy-1,4-benzoquinone + Reduced acceptor + Oxygen <=> 2-Polyprenyl-3-methyl-5-hydroxy-6-methoxy-1,4-benzoquinone + Acceptor + H2O (R08775, EC 1.14.13.-). Catalysed by 3-demethoxyubiquinol 3-hydroxylase: H3302_10140.
* D-Fructose 6-phosphate <=> D-Fructose 1,6-bisphosphate. ATP + D-Fructose 6-phosphate <=> ADP + D-Fructose 1,6-bisphosphate (R00756, EC 2.7.1.11). Catalysed by ATP-dependent phosphofructokinase / diphosphate-dependent phosphofructokinase: H3302_16325.
* D-Fructose 1,6-bisphosphate <=> Glycerone phosphate + D-Glyceraldehyde 3-phosphate (R01068, EC 4.1.2.13). Catalysed by fructose-bisphosphate aldolase, class II: H3302_03320.
* D-Glyceraldehyde 3-phosphate <=> Glycerone phosphate (R01015, EC 5.3.1.1). Catalysed by triosephosphate isomerase (TIM): H3302_10390.
* D-Glyceraldehyde 3-phosphate <=> 3-Phospho-D-glyceroyl phosphate. D-Glyceraldehyde 3-phosphate + Orthophosphate + NAD+ <=> 3-Phospho-D-glyceroyl phosphate + NADH + H+ (R01061, EC 1.2.1.12). Catalysed by glyceraldehyde 3-phosphate dehydrogenase (phosphorylating): H3302_06440, gap (H3302_06950).
* D-Glyceraldehyde 3-phosphate + D-Fructose 6-phosphate <=> D-Erythrose 4-phosphate + D-Xylulose 5-phosphate. D-Fructose 6-phosphate + D-Glyceraldehyde 3-phosphate <=> D-Erythrose 4-phosphate + D-Xylulose 5-phosphate (R01067, EC 2.2.1.1). Catalysed by transketolase: tkt (H3302_03145), tkt (H3302_15830).
* D-Glyceraldehyde 3-phosphate + Sedoheptulose 7-phosphate <=> D-Xylulose 5-phosphate + D-Ribose 5-phosphate. Sedoheptulose 7-phosphate + D-Glyceraldehyde 3-phosphate <=> D-Ribose 5-phosphate + D-Xylulose 5-phosphate (R01641, EC 2.2.1.1). Catalysed by transketolase: tkt.
* D-Ribose 5-phosphate <=> 5-Phospho-alpha-D-ribose 1-diphosphate. ATP + D-Ribose 5-phosphate <=> AMP + 5-Phospho-alpha-D-ribose 1-diphosphate (R01049, EC 2.7.6.1). Catalysed by ribose-phosphate pyrophosphokinase: H3302_10070.
* D-Ribose 5-phosphate <=> D-Ribulose 5-phosphate (R01056, EC 5.3.1.6). Catalysed by ribose 5-phosphate isomerase A: rpiA (H3302_11990).
* D-Glyceraldehyde 3-phosphate + Sedoheptulose 7-phosphate <=> D-Erythrose 4-phosphate + D-Fructose 6-phosphate. Sedoheptulose 7-phosphate + D-Glyceraldehyde 3-phosphate <=> D-Erythrose 4-phosphate + D-Fructose 6-phosphate (R08575, EC 2.2.1.2). Catalysed by transaldolase: tal (H3302_12020), tal (H3302_15825).
* D-Fructose 6-phosphate <=> D-Fructose 1,6-bisphosphate. D-Fructose 1,6-bisphosphate + H2O <=> D-Fructose 6-phosphate + Orthophosphate (R00762, EC 3.1.3.11). Catalysed by fructose-1,6-bisphosphatase I: H3302_02575.
* D-Fructose 6-phosphate <=> D-Fructose 1,6-bisphosphate. Diphosphate + D-Fructose 6-phosphate <=> Orthophosphate + D-Fructose 1,6-bisphosphate (R00764, EC 2.7.1.90). Catalysed by ATP-dependent phosphofructokinase / diphosphate-dependent phosphofructokinase: H3302_16325.
* 2-Oxoadipate <=> Glutaryl-CoA. 2-Oxoadipate + CoA + NAD+ <=> Glutaryl-CoA + CO2 + NADH + H+ (R01933, EC 1.2.1.-). Catalysed by dihydrolipoyl dehydrogenase: lpdA; 2-oxoglutarate dehydrogenase E2 component (dihydrolipoamide succinyltransferase): odhB.
* Indole <=> L-Tryptophan. L-Serine + Indole <=> L-Tryptophan + H2O (R00674, EC 4.2.1.20). Catalysed by tryptophan synthase alpha chain: trpA; tryptophan synthase beta chain: trpB.
* S-Adenosyl-L-methionine <=> S-Adenosylmethioninamine. S-Adenosyl-L-methionine + H+ <=> S-Adenosylmethioninamine + CO2 (R00178, EC 4.1.1.50). Catalysed by S-adenosylmethionine decarboxylase: speD (H3302_14880).
* L-Arginine <=> Agmatine. L-Arginine <=> Agmatine + CO2 (R00566, EC 4.1.1.19). Catalysed by arginine decarboxylase: speA (H3302_01160), H3302_05840, speA (H3302_09970).
* Agmatine <=> Putrescine. Agmatine + H2O <=> Putrescine + Urea (R01157, EC 3.5.3.11). Catalysed by agmatinase: speB (H3302_09965), H3302_16305.
* Prephenate <=> 3-(4-Hydroxyphenyl)pyruvate. Prephenate + NAD+ <=> 3-(4-Hydroxyphenyl)pyruvate + CO2 + NADH + H+ (R01728, EC 1.3.1.12). Catalysed by chorismate mutase / prephenate dehydrogenase: tyrA.
* Isocitrate <=> 2-Oxoglutarate. Isocitrate + NAD+ <=> 2-Oxoglutarate + CO2 + NADH + H+ (R00709, EC 1.1.1.41). Catalysed by isocitrate dehydrogenase (NAD+): H3302_19140.
* Isocitrate <=> Oxalosuccinate. Isocitrate + NADP+ <=> Oxalosuccinate + NADPH + H+ (R01899, EC 1.1.1.42). Catalysed by isocitrate dehydrogenase: icd (H3302_06645), H3302_08620.
* Oxalosuccinate <=> 2-Oxoglutarate. Oxalosuccinate <=> 2-Oxoglutarate + CO2 (R00268, EC 1.1.1.42). Catalysed by isocitrate dehydrogenase: icd, H3302_08620.
* (S)-Malate <=> Fumarate. (S)-Malate <=> Fumarate + H2O (R01082, EC 4.2.1.2). Catalysed by fumarate hydratase, class I: H3302_09845; fumarate hydratase, class II: H3302_00260.
* D-Glucose 1-phosphate <=> alpha-D-Glucose 6-phosphate (R00959, EC 5.4.2.2). Catalysed by phosphoglucomutase: H3302_08340.
* alpha-D-Glucose 6-phosphate <=> beta-D-Glucose 6-phosphate (R02739, EC 5.1.3.15, 5.3.1.9). Catalysed by glucose-6-phosphate 1-epimerase: H3302_15660; glucose-6-phosphate isomerase: pgi (H3302_05595).
* beta-D-Glucose 6-phosphate <=> D-Glucono-1,5-lactone 6-phosphate. beta-D-Glucose 6-phosphate + NADP+ <=> D-Glucono-1,5-lactone 6-phosphate + NADPH + H+ (R02736, EC 1.1.1.363, 1.1.1.49). Catalysed by glucose-6-phosphate 1-dehydrogenase: zwf (H3302_05600).
* D-Glucono-1,5-lactone 6-phosphate <=> 6-Phospho-D-gluconate. D-Glucono-1,5-lactone 6-phosphate + H2O <=> 6-Phospho-D-gluconate (R02035, EC 3.1.1.31). Catalysed by 6-phosphogluconolactonase: pgl (H3302_05605).
* 6-Phospho-D-gluconate <=> D-Ribulose 5-phosphate. 6-Phospho-D-gluconate + NADP+ <=> D-Ribulose 5-phosphate + CO2 + NADPH + H+ (R01528, EC 1.1.1.44). Catalysed by 6-phosphogluconate dehydrogenase: gndA (H3302_08420).
* 6-Phospho-D-gluconate <=> D-Ribulose 5-phosphate. 6-Phospho-D-gluconate + NAD+ <=> D-Ribulose 5-phosphate + CO2 + NADH + H+ (R10221, EC 1.1.1.343). Catalysed by 6-phosphogluconate dehydrogenase: gndA.
* beta-D-Glucose 6-phosphate <=> D-Glucono-1,5-lactone 6-phosphate. beta-D-Glucose 6-phosphate + NAD+ <=> D-Glucono-1,5-lactone 6-phosphate + NADH + H+ (R10907, EC 1.1.1.363). Catalysed by glucose-6-phosphate 1-dehydrogenase: zwf.
* alpha-D-Glucose 6-phosphate <=> beta-D-Fructose 6-phosphate (R02740, EC 5.3.1.9). Catalysed by glucose-6-phosphate isomerase: pgi.
* alpha-D-Glucose 6-phosphate <=> D-Fructose 6-phosphate (R13199, EC 5.3.1.9). Catalysed by glucose-6-phosphate isomerase: pgi.
* D-Glucose 1-phosphate <=> D-Glucose 6-phosphate (R08639, EC 5.4.2.2). Catalysed by phosphoglucomutase: H3302_08340.
* D-Glucose 6-phosphate <=> D-Glucose. ATP + D-Glucose <=> ADP + D-Glucose 6-phosphate (R00299, EC 2.7.1.2). Catalysed by glucokinase: glk (H3302_06930).
* D-Glucono-1,5-lactone <=> D-Gluconic acid. D-Glucono-1,5-lactone + H2O <=> D-Gluconic acid (R01519, EC 3.1.1.17). Catalysed by gluconolactonase: H3302_17410.
* D-Glucose 6-phosphate <=> D-Fructose 6-phosphate (R00771, EC 5.3.1.9). Catalysed by glucose-6-phosphate isomerase: pgi.
* 1D-myo-Inositol 3-phosphate <=> myo-Inositol. 1D-myo-Inositol 3-phosphate + H2O <=> myo-Inositol + Orthophosphate (R01187, EC 3.1.3.25). Catalysed by myo-inositol-1(or 4)-monophosphatase: suhB (H3302_14500).
* Starch <=> D-Glucose 1-phosphate. Starch + Orthophosphate <=> Amylose + D-Glucose 1-phosphate (R02111, EC 2.4.1.1). Catalysed by glycogen phosphorylase: H3302_18950; 4-alpha-glucanotransferase: malQ (H3302_18935); pullulanase: H3302_01220.
* alpha,alpha-Trehalose <=> D-Glucose. alpha,alpha-Trehalose + H2O <=> 2 D-Glucose (R00010, EC 3.2.1.28). Catalysed by alpha,alpha-trehalase: H3302_18185.
* L-Homoserine <=> O-Succinyl-L-homoserine. Succinyl-CoA + L-Homoserine <=> CoA + O-Succinyl-L-homoserine (R01777, EC 2.3.1.46). Catalysed by homoserine O-acetyltransferase/O-succinyltransferase: H3302_15505; homoserine O-succinyltransferase/O-acetyltransferase: metA (H3302_11765).
* O-Succinyl-L-homoserine <=> Succinate + L-Cystathionine. O-Succinyl-L-homoserine + L-Cysteine <=> L-Cystathionine + Succinate (R03260, EC 2.5.1.48). Catalysed by cystathionine gamma-synthase: metB (H3302_14065).
* Succinate <=> Succinyl-CoA. ATP + Succinate + CoA <=> ADP + Orthophosphate + Succinyl-CoA (R00405, EC 6.2.1.5). Catalysed by succinyl-CoA synthetase alpha subunit: sucD (H3302_07350); succinyl-CoA synthetase beta subunit: sucC (H3302_07345).
* Succinate <=> Fumarate. Quinone + Succinate <=> Hydroquinone + Fumarate (R02164, EC 1.3.5.1). Catalysed by succinate dehydrogenase flavoprotein subunit: sdhA (H3302_07325); succinate dehydrogenase iron-sulfur subunit: H3302_07330; succinate dehydrogenase cytochrome b subunit: sdhC (H3302_07315); succinate dehydrogenase membrane anchor subunit: sdhD (H3302_07320).
* L-Threonine <=> Glycine. L-Threonine <=> Glycine + Acetaldehyde (R00751, EC 4.1.2.48). Catalysed by threonine aldolase: ltaE (H3302_19765).
* L-Threonine <=> 2-Oxobutanoate. L-Threonine <=> 2-Oxobutanoate + Ammonia (R00996, EC 4.3.1.19). Catalysed by threonine dehydratase: ilvA.
* Fe-coproporphyrin III <=> Coproporphyrin III. Fe-coproporphyrin III + 2 H+ <=> Coproporphyrin III + Fe2+ (R11329, EC 4.99.1.9). Catalysed by protoporphyrin/coproporphyrin ferrochelatase: H3302_17295.
* Aminofructose 6-phosphate <=> Iminoerythrose 4-phosphate. Aminofructose 6-phosphate + D-Ribose 5-phosphate <=> Iminoerythrose 4-phosphate + Sedoheptulose 7-phosphate (R06590, EC 2.2.1.1). Catalysed by transketolase: tkt.
* AMP <=> ADP. ATP + AMP <=> 2 ADP (R00127, EC 2.7.4.3). Catalysed by adenylate kinase: adk (H3302_09675).
* IMP <=> 1-(5'-Phosphoribosyl)-5-formamido-4-imidazolecarboxamide. IMP + H2O <=> 1-(5'-Phosphoribosyl)-5-formamido-4-imidazolecarboxamide (R01127, EC 3.5.4.10). Catalysed by phosphoribosylaminoimidazolecarboxamide formyltransferase / IMP cyclohydrolase: purH (H3302_02690).
* IMP <=> Xanthosine 5'-phosphate. IMP + NAD+ + H2O <=> Xanthosine 5'-phosphate + NADH + H+ (R01130, EC 1.1.1.205). Catalysed by IMP dehydrogenase: guaB (H3302_03635).
* Xanthosine 5'-phosphate <=> Xanthosine. Xanthosine 5'-phosphate + H2O <=> Xanthosine + Orthophosphate (R02719, EC 3.1.3.5). Catalysed by 5'/3'-nucleotidase: surE (H3302_03210); 5'-nucleotidase / UDP-sugar diphosphatase: H3302_10875, H3302_16460.
* Xanthosine <=> Xanthine. Xanthosine + Orthophosphate <=> Xanthine + alpha-D-Ribose 1-phosphate (R02297, EC 2.4.2.1). Catalysed by purine-nucleoside phosphorylase: deoD (H3302_17110); purine/pyrimidine-nucleoside phosphorylase: H3302_03150.
* L-Asparagine <=> L-Aspartate. ATP + L-Aspartate + Ammonia <=> AMP + Diphosphate + L-Asparagine (R00483, EC 6.3.1.1). Catalysed by aspartate--ammonia ligase: H3302_13555.
* L-Asparagine <=> L-Aspartate. L-Asparagine + H2O <=> L-Aspartate + Ammonia (R00485, EC 3.5.1.1). Catalysed by L-asparaginase: ansA (H3302_08415); L-asparaginase / beta-aspartyl-peptidase: H3302_05630.
* Sulfate <=> Adenylyl sulfate. ATP + Sulfate <=> Diphosphate + Adenylyl sulfate (R00529, EC 2.7.7.4). Catalysed by sulfate adenylyltransferase subunit 1: cysN (H3302_01615); sulfate adenylyltransferase subunit 2: cysD (H3302_01620).
* L-Asparagine <=> L-Aspartate. ATP + L-Aspartate + L-Glutamine + H2O <=> AMP + Diphosphate + L-Asparagine + L-Glutamate (R00578, EC 6.3.5.4). Catalysed by asparagine synthase (glutamine-hydrolysing): asnB (H3302_07515).
* N-Acetylornithine <=> L-Ornithine. N-Acetylornithine + H2O <=> Acetate + L-Ornithine (R00669, EC 3.5.1.16). Catalysed by acetylornithine deacetylase: argE (H3302_02965).
* Ethanol <=> Acetaldehyde. Ethanol + NADP+ <=> Acetaldehyde + NADPH + H+ (R00746, EC 1.1.1.2). Catalysed by alcohol dehydrogenase (NADP+): H3302_06990.
* Ethanol <=> Acetaldehyde. Ethanol + NAD+ <=> Acetaldehyde + NADH + H+ (R00754, EC 1.1.1.1). Catalysed by S-(hydroxymethyl)glutathione dehydrogenase / alcohol dehydrogenase: H3302_07060; alcohol dehydrogenase, propanol-preferring: adhP (H3302_19390).
* 5-Phosphoribosylamine <=> 5-Phospho-alpha-D-ribose 1-diphosphate. 5-Phosphoribosylamine + Diphosphate + L-Glutamate <=> L-Glutamine + 5-Phospho-alpha-D-ribose 1-diphosphate + H2O (R01072, EC 2.4.2.14). Catalysed by amidophosphoribosyltransferase: purF (H3302_05050).
* L-Leucine <=> 4-Methyl-2-oxopentanoate. L-Leucine + H2O + NAD+ <=> 4-Methyl-2-oxopentanoate + Ammonia + NADH + H+ (R01088, EC 1.4.1.9). Catalysed by leucine dehydrogenase: H3302_09840.
* L-Leucine <=> 4-Methyl-2-oxopentanoate. L-Leucine + 2-Oxoglutarate <=> 4-Methyl-2-oxopentanoate + L-Glutamate (R01090, EC 2.6.1.42). Catalysed by branched-chain amino acid aminotransferase: H3302_09145.
* Butanoyl-CoA <=> Crotonoyl-CoA. Butanoyl-CoA + NAD+ <=> Crotonoyl-CoA + NADH + H+ (R01171, EC 1.3.1.44). Catalysed by enoyl-[acyl-carrier protein] reductase / trans-2-enoyl-CoA reductase (NAD+): H3302_11860.
* alpha-D-Glucose <=> beta-D-Glucose (R01602, EC 5.1.3.3). Catalysed by aldose 1-epimerase: H3302_15800.
* beta-D-Glucose <=> beta-D-Glucose 6-phosphate. ATP + beta-D-Glucose <=> ADP + beta-D-Glucose 6-phosphate (R01600, EC 2.7.1.2). Catalysed by glucokinase: glk.
* alpha-D-Glucose <=> alpha-D-Glucose 6-phosphate. ATP + alpha-D-Glucose <=> ADP + alpha-D-Glucose 6-phosphate (R01786, EC 2.7.1.2). Catalysed by glucokinase: glk.
* (S)-3-Hydroxybutanoyl-CoA <=> Acetoacetyl-CoA. (S)-3-Hydroxybutanoyl-CoA + NAD+ <=> Acetoacetyl-CoA + NADH + H+ (R01975, EC 1.1.1.35). Catalysed by 3-hydroxyacyl-CoA dehydrogenase / enoyl-CoA hydratase / 3-hydroxybutyryl-CoA epimerase: fadJ (H3302_04745); 3-hydroxyacyl-CoA dehydrogenase / enoyl-CoA hydratase / 3-hydroxybutyryl-CoA epimerase / enoyl-CoA isomerase: fadB (H3302_00050).
* N-Acetylornithine <=> N-Acetyl-L-glutamate 5-semialdehyde. N-Acetylornithine + 2-Oxoglutarate <=> N-Acetyl-L-glutamate 5-semialdehyde + L-Glutamate (R02283, EC 2.6.1.11). Catalysed by acetylornithine/N-succinyldiaminopimelate aminotransferase: H3302_14905, H3302_18910.
* Prunasin <=> Mandelonitrile. Prunasin + H2O <=> Mandelonitrile + D-Glucose (R02558, EC 3.2.1.21). Catalysed by beta-glucosidase: H3302_08750, H3302_12335; beta-glucosidase: H3302_08700, H3302_12345.
* Prunasin <=> Amygdalin. Prunasin + D-Glucose <=> Amygdalin + H2O (R02985, EC 3.2.1.21). Catalysed by beta-glucosidase: H3302_08750, H3302_12335; beta-glucosidase: H3302_08700, H3302_12345.
* (S)-3-Hydroxybutanoyl-CoA <=> Crotonoyl-CoA. (S)-3-Hydroxybutanoyl-CoA <=> Crotonoyl-CoA + H2O (R03026, EC 4.2.1.17). Catalysed by 3-hydroxyacyl-CoA dehydrogenase / enoyl-CoA hydratase / 3-hydroxybutyryl-CoA epimerase: fadJ; 3-hydroxyacyl-CoA dehydrogenase / enoyl-CoA hydratase / 3-hydroxybutyryl-CoA epimerase / enoyl-CoA isomerase: fadB.
* Links (S)-2-Methylbutanoyl-CoA and CoA. (S)-2-Methylbutanoyl-CoA + Enzyme N6-(dihydrolipoyl)lysine <=> CoA + [Dihydrolipoyllysine-residue (2-methylpropanoyl)transferase] S-(2-methylbutanoyl)dihydrolipoyllysine (R03174, EC 2.3.1.168). Catalysed by 2-oxoisovalerate dehydrogenase E2 component (dihydrolipoyl transacylase): H3302_08320.
* 5-Phosphoribosylamine <=> 5'-Phosphoribosylglycinamide. ATP + 5-Phosphoribosylamine + Glycine <=> ADP + Orthophosphate + 5'-Phosphoribosylglycinamide (R04144, EC 6.3.4.13). Catalysed by phosphoribosylamine---glycine ligase: purD (H3302_02680).
* 5'-Phosphoribosylglycinamide <=> 5'-Phosphoribosyl-N-formylglycinamide. 10-Formyltetrahydrofolate + 5'-Phosphoribosylglycinamide <=> Tetrahydrofolate + 5'-Phosphoribosyl-N-formylglycinamide (R04325, EC 2.1.2.2). Catalysed by phosphoribosylglycinamide formyltransferase 1: purN (H3302_06150).
* 5'-Phosphoribosyl-N-formylglycinamide <=> 2-(Formamido)-N1-(5'-phosphoribosyl)acetamidine. ATP + 5'-Phosphoribosyl-N-formylglycinamide + L-Glutamine + H2O <=> ADP + Orthophosphate + 2-(Formamido)-N1-(5'-phosphoribosyl)acetamidine + L-Glutamate (R04463, EC 6.3.5.3). Catalysed by phosphoribosylformylglycinamidine synthase: purL (H3302_02780).
* 2-(Formamido)-N1-(5'-phosphoribosyl)acetamidine <=> Aminoimidazole ribotide. ATP + 2-(Formamido)-N1-(5'-phosphoribosyl)acetamidine <=> ADP + Orthophosphate + Aminoimidazole ribotide (R04208, EC 6.3.3.1). Catalysed by phosphoribosylformylglycinamidine cyclo-ligase: purM (H3302_06155).
* Aminoimidazole ribotide <=> 5-Carboxyamino-1-(5-phospho-D-ribosyl)imidazole. ATP + Aminoimidazole ribotide + HCO3- <=> ADP + Orthophosphate + 5-Carboxyamino-1-(5-phospho-D-ribosyl)imidazole (R07404, EC 6.3.4.18). Catalysed by 5-(carboxyamino)imidazole ribonucleotide synthase: H3302_08135.
* 5-Carboxyamino-1-(5-phospho-D-ribosyl)imidazole <=> 1-(5-Phospho-D-ribosyl)-5-amino-4-imidazolecarboxylate (R07405, EC 5.4.99.18). Catalysed by 5-(carboxyamino)imidazole ribonucleotide mutase: purE (H3302_08140).
* 1-(5-Phospho-D-ribosyl)-5-amino-4-imidazolecarboxylate <=> 1-(5'-Phosphoribosyl)-5-amino-4-(N-succinocarboxamide)-imidazole. ATP + 1-(5-Phospho-D-ribosyl)-5-amino-4-imidazolecarboxylate + L-Aspartate <=> ADP + Orthophosphate + 1-(5'-Phosphoribosyl)-5-amino-4-(N-succinocarboxamide)-imidazole (R04591, EC 6.3.2.6). Catalysed by phosphoribosylaminoimidazole-succinocarboxamide synthase: H3302_02530.
* 1-(5'-Phosphoribosyl)-5-amino-4-(N-succinocarboxamide)-imidazole <=> 1-(5'-Phosphoribosyl)-5-amino-4-imidazolecarboxamide. 1-(5'-Phosphoribosyl)-5-amino-4-(N-succinocarboxamide)-imidazole <=> Fumarate + 1-(5'-Phosphoribosyl)-5-amino-4-imidazolecarboxamide (R04559, EC 4.3.2.2). Catalysed by adenylosuccinate lyase: purB (H3302_07105).
* 1-(5'-Phosphoribosyl)-5-amino-4-imidazolecarboxamide <=> 1-(5'-Phosphoribosyl)-5-formamido-4-imidazolecarboxamide. 10-Formyltetrahydrofolate + 1-(5'-Phosphoribosyl)-5-amino-4-imidazolecarboxamide <=> Tetrahydrofolate + 1-(5'-Phosphoribosyl)-5-formamido-4-imidazolecarboxamide (R04560, EC 2.1.2.3). Catalysed by phosphoribosylaminoimidazolecarboxamide formyltransferase / IMP cyclohydrolase: purH.
* (2S,3S)-3-Hydroxy-2-methylbutanoyl-CoA <=> 2-Methylacetoacetyl-CoA. (2S,3S)-3-Hydroxy-2-methylbutanoyl-CoA + NAD+ <=> 2-Methylacetoacetyl-CoA + NADH + H+ (R04203, EC 1.1.1.35). Catalysed by 3-hydroxyacyl-CoA dehydrogenase / enoyl-CoA hydratase / 3-hydroxybutyryl-CoA epimerase: fadJ; 3-hydroxyacyl-CoA dehydrogenase / enoyl-CoA hydratase / 3-hydroxybutyryl-CoA epimerase / enoyl-CoA isomerase: fadB.
* (2S,3S)-3-Hydroxy-2-methylbutanoyl-CoA <=> 2-Methylbut-2-enoyl-CoA. (2S,3S)-3-Hydroxy-2-methylbutanoyl-CoA <=> 2-Methylbut-2-enoyl-CoA + H2O (R04204, EC 4.2.1.17). Catalysed by 3-hydroxyacyl-CoA dehydrogenase / enoyl-CoA hydratase / 3-hydroxybutyryl-CoA epimerase: fadJ; 3-hydroxyacyl-CoA dehydrogenase / enoyl-CoA hydratase / 3-hydroxybutyryl-CoA epimerase / enoyl-CoA isomerase: fadB.
* 2-Octaprenyl-6-methoxy-1,4-benzoquinone <=> 2-Octaprenyl-3-methyl-6-methoxy-1,4-benzoquinone. 2-Octaprenyl-6-methoxy-1,4-benzoquinone + S-Adenosyl-L-methionine <=> 2-Octaprenyl-3-methyl-6-methoxy-1,4-benzoquinone + S-Adenosyl-L-homocysteine (R04990). Catalysed by demethylmenaquinone methyltransferase / 2-methoxy-6-polyprenyl-1,4-benzoquinol methylase: ubiE.
* 2-Octaprenyl-3-methyl-5-hydroxy-6-methoxy-1,4-benzoquinone <=> Ubiquinone-8. 2-Octaprenyl-3-methyl-5-hydroxy-6-methoxy-1,4-benzoquinone + S-Adenosyl-L-methionine <=> Ubiquinone-8 + S-Adenosyl-L-homocysteine (R05614, EC 2.1.1.64). Catalysed by 2-polyprenyl-6-hydroxyphenyl methylase / 3-demethylubiquinone-9 3-methyltransferase: ubiG.
* UDP-glucose <=> D-Glucose 1-phosphate. UTP + D-Glucose 1-phosphate <=> Diphosphate + UDP-glucose (R00289, EC 2.7.7.9). Catalysed by UTP--glucose-1-phosphate uridylyltransferase: galU (H3302_04170), galU (H3302_14250).
* D-Fructose <=> D-Fructose 6-phosphate. ATP + D-Fructose <=> ADP + D-Fructose 6-phosphate (R00760, EC 2.7.1.4). Catalysed by fructokinase: H3302_19430.
* Sucrose <=> D-Fructose. Sucrose + H2O <=> D-Fructose + D-Glucose (R00801, EC 3.2.1.20). Catalysed by alpha-glucosidase: H3302_01145, H3302_06885.
* (S)-3-Methyl-2-oxopentanoic acid + Enzyme N6-(lipoyl)lysine <=> [Dihydrolipoyllysine-residue (2-methylpropanoyl)transferase] S-(2-methylbutanoyl)dihydrolipoyllysine + CO2 (R04225, EC 1.2.4.4). Catalysed by 2-oxoisovalerate dehydrogenase E1 component subunit alpha: H3302_08330; 2-oxoisovalerate dehydrogenase E1 component subunit beta: H3302_08325.
* Enzyme N6-(dihydrolipoyl)lysine + NAD+ <=> Enzyme N6-(lipoyl)lysine + NADH + H+ (R07618, EC 1.8.1.4). Catalysed by dihydrolipoyl dehydrogenase: lpdA.

[Other genes on the map]
* glpE (H3302_02850): thiosulfate sulfurtransferase GlpE [K02439; EC 2.8.1.1]
